De Novo Triacylglycerol Biosynthesis TG(8:0/8:0/21:0) (PW160366)

Organism: Bos taurus
Category: Metabolic
Propagated by homology from PW027761

Description:
A triglyceride (TG, triacylglycerol, TAG, or triacylglyceride) is an ester derived from glycerol and three fatty acids. Triglycerides are the main constituents of body fat in humans and other animals, as well as vegetable fat. They are also present in the blood to enable the bidirectional transference of adipose fat and blood glucose from the liver, and are a major component of human skin oils. (Wikipedia) De novo biosynthesis of triglycerides is also known as the phosphatidic acid pathway, and it is mainly associated with the liver and adipose tissue. All membrane-localized enzymes are coloured dark green in the image. First, dihydroxyacetone phosphate (or glycerone phosphate) from glycolysis is used by the cytosolic enzyme glycerol-3-phosphate dehydrogenase [NAD(+)] to synthesize sn-glycerol 3-phosphate. Second, the mitochondrial outer membrane enzyme glycerol-3-phosphate acyltransferase esterifies an acyl-group to the sn-1 position of sn-glycerol 3-phosphate to form 1-acyl-sn-glycerol 3-phosphate (lysophosphatidic acid or LPA). The next three steps are localized to the endoplasmic reticulum membrane. The enzyme 1-acyl-sn-glycerol-3-phosphate acyltransferase converts LPA into phosphatidic acid (1,2-diacyl-sn-glycerol 3-phosphate) by esterifying an acyl-group to the sn-2 position of the glycerol backbone. Next, magnesium-dependent phosphatidate phosphatase catalyzes the conversion of phosphatidic acid into diacylglycerol. Last, the enzyme diacylglycerol O-acyltransferase synthesizes triacylglycerol from diacylglycerol and a fatty acyl-CoA.

Proteins:
Glycerol-3-phosphate dehydrogenase [NAD(+)], cytoplasmic (GPD1, Q5EA88)

Metabolites:
Coenzyme A; DG(8:0/8:0/0:0); Dihydroxyacetone phosphate; Glycerol 3-phosphate; Heneicosanoyl-CoA; Hydrogen Ion; LysoPA(8:0/0:0); NAD; NADH; Octanoyl-CoA; PA(8:0/8:0); Phosphate; TG(8:0/8:0/21:0); Water

Reactions among these elements:
1. Dihydroxyacetone phosphate + NADH => Glycerol 3-phosphate + NAD; enzyme: Glycerol-3-phosphate dehydrogenase [NAD(+)], cytoplasmic (GPD1)
2. Octanoyl-CoA + Glycerol 3-phosphate => Coenzyme A + LysoPA(8:0/0:0); enzyme: Glycerol-3-phosphate acyltransferase (GNPAT)
3. LysoPA(8:0/0:0) + Octanoyl-CoA => Coenzyme A + PA(8:0/8:0); enzyme: 1-Acyl-sn-glycerol-3-phosphate acyltransferase (AGPAT1)
4. PA(8:0/8:0) + Water => DG(8:0/8:0/0:0) + Phosphate; enzyme: Phosphatidate phosphatase
5. DG(8:0/8:0/0:0) + Heneicosanoyl-CoA => TG(8:0/8:0/21:0) + Coenzyme A; enzyme: Diacylglycerol O-acyltransferase